AGORA2 Klebsiella pneumoniae subsp pneumoniae KPNIH17, a genome-scale metabolic model of Klebsiella pneumoniae subsp pneumoniae KPNIH17: subsystems with one or two reactions
Reactions are grouped by the subsystem they have in other AGORA2 strains.

Biosynthesis of 12-, 14- and 16-membered macrolides
1. 10-deoxymethymycin,reduced ferredoxin:oxygen oxidoreductase (methymycin-forming)
   10-Deoxymethymycin + proton + Nicotinamide adenine dinucleotide phosphate - reduced + O2 → Water + Methymycin + Nicotinamide adenine dinucleotide phosphate  (cytoplasm)
   Genes: WP_004151384.1
2. 10-deoxymethymycin,reduced ferredoxin:oxygen oxidoreductase (neomethymycin-forming)
   10-Deoxymethymycin + proton + Nicotinamide adenine dinucleotide phosphate - reduced + O2 → Water + Nicotinamide adenine dinucleotide phosphate + Neomethymycin  (cytoplasm)
   Genes: WP_004151384.1

Polycyclic aromatic hydrocarbon degradation
1. Salicylate hydroxylase (EC 1.14.13.1)
   1-Hydroxy-2-naphthoate + 2 proton + Nicotinamide adenine dinucleotide - reduced + O2 → 1,2-Naphthalenediol + Carbon dioxide + Water + Nicotinamide adenine dinucleotide  (cytoplasm)
   Genes: KPNIH17_RS14390
2. salicylate,NADH:oxygen oxidoreductase (1-hydroxylating, decarboxylating), EC 1.14.13.1
   proton + Nicotinamide adenine dinucleotide - reduced + O2 + Salicylic acid, o-Hydroxybenzoic acid → Catechol + Carbon dioxide + Water + Nicotinamide adenine dinucleotide  (cytoplasm)
   Genes: KPNIH17_RS14390

Toluene degradation
1. (3S)-3-Hydroxyacyl-CoA:NAD+ oxidoreductase
   (Hydroxymethylphenyl)succinyl-CoA + Nicotinamide adenine dinucleotide ⇌ Benzoylsuccinyl-CoA + proton + Nicotinamide adenine dinucleotide - reduced  (cytoplasm)
   Genes: KPNIH17_RS05015 or KPNIH17_RS26465 or WP_071526697.1 or KPNIH17_RS11560
2. 4-Carboxymethyl-4-methylbut-2-en-1,4-olide methylmutase
   4-Methylmuconolactone ⇌ 3-Methylmuconolactone  (cytoplasm)
   Genes: WP_004151322.1

Carbon fixation pathways in prokaryotes
1. 3-Hydroxypropionyl-CoA hydro-lyase
   3-hydroxypropanoyl-CoA(4-) ⇌ Water + acryloyl-CoA(4-)  (cytoplasm)
   Genes: KPNIH17_RS05015 or KPNIH17_RS26465 or KPNIH17_RS15875 or WP_002911425.1

alpha-Linolenic acid metabolism
1. 8-[(1R,2R)-3-oxo-2-{(Z)-pent-2-enyl}cyclopentyl]octanoate:NADP+ 4-oxidoreductase
   8-[(1R,2R)-3-Oxo-2-{(Z)-pent-2-enyl}cyclopentyl]octanoate + Nicotinamide adenine dinucleotide phosphate ⇌ 9(S),13(S)-12-Oxo-PDA + proton + Nicotinamide adenine dinucleotide phosphate - reduced  (cytoplasm)
   Genes: WP_002902287.1

Tropane, piperidine and pyridine alkaloid biosynthesis
1. 2-Aminoadipate 6-semialdehyde, EC 1.2.1.31, 1.4.1.18
   L-allysine → Water + proton + 1-piperideine-6-carboxylate  (cytoplasm)
   Genes: KPNIH17_RS18215

Glycine, serine and threonine metabolism
1. 2-Aminobut-2-enoate aminohydrolase (spontaneous)
   2-Aminobut-2-enoate + Water ⇌ 2-Oxobutanoate + Ammonium  (cytoplasm)
   Genes: KPNIH17_RS16130

Phosphonate and phosphinate metabolism
1. 2 aminoethylphosphonate pyruvate transaminase, EC 2.6.1.37
   (2-Aminoethyl)phosphonate + Pyruvate → L-alanine + Phosphonoacetaldehyde  (cytoplasm)
   Genes: KPNIH17_RS09105

Ether lipid metabolism
1. Acyl-CoA:1-O-alk-1-enyl-glycero-3-phosphocholine 2-O-acyltransferase
   Acyl coenzyme A + 1-Alkenylglycerophosphocholine ⇌ Choline plasmalogen + Coenzyme A + proton  (cytoplasm)
   Genes: WP_002922462.1

Stilbene, coumarine and lignin synthesis
1. Beta-D-Glucosyl-2-Coumarinate Glucohydrolase, EC 3.2.1.21
   cis-beta-D-Glucosyl-2-hydroxycinnamate + Water → cis-2-coumarate + D-glucose + proton  (cytoplasm)
   Genes: KPNIH17_RS0129035

Atrazine degradation
1. biuret amidohydrolase
   Biuret + Water ⇌ Allophanate + Ammonium  (cytoplasm)
   Genes: WP_002919144.1 or KPNIH17_RS02475
2. Biuret amidohydrolase
   Biuret + Water + proton ⇌ Carbon dioxide + Ammonium + Urea  (cytoplasm)
   Genes: WP_002919144.1 or KPNIH17_RS02475

Transport, extracellular
1. Benzamide diffusion extracellular to periplasm
   Benzamide [extracellular] ⇌ Benzamide [periplasm]

C5-branched dibasic acid metabolism
1. (3S)-citryl-CoA oxaloacetate-lyase (acetyl-CoA-forming)
   (3S)-Citryl-CoA ⇌ Acetyl-CoA + proton + Oxaloacetate  (cytoplasm)
   Genes: WP_002900669.1 or KPNIH17_RS09800

Oxidative phosphorylation
1. Cytochrome c peroxidase, EC 1.11.1.5
   2 Ferrocytochrome C + Hydrogen peroxide + 2 proton → 2 Ferricytochrome c + 2 Water  (cytoplasm)
   Genes: WP_002904972.1
2. Inorganic Diphosphatase, EC 3.6.1.1
   Water + Diphosphate → proton + 2 hydrogenphosphate  (cytoplasm)
   Genes: KPNIH17_RS12735 or WP_002886766.1 or KPNIH17_RS12370 or WP_002916848.1

Cyanoamino acid metabolism
1. Cyanoglycoside glucohydrolase
   Cyanoglucoside + Water ⇌ Cyanohydrin + D-glucose  (cytoplasm)
   Genes: KPNIH17_RS0129035
2. (Z)-phenylacetaldehyde-oxime hydro-lyase
   (Z)-Phenylacetaldehyde oxime ⇌ Benzyl cyanide + Water  (cytoplasm)
   Genes: KPNIH17_RS10955 or WP_002910887.1 or KPNIH17_RS15590 or WP_002884943.1

Biosynthesis of siderophore group nonribosomal peptides
1. isochorismatase, EC 3.3.2.1
   Water + Isochorismate → 2,3-Dihydro-2,3-dihydroxybenzoate + Pyruvate  (cytoplasm)
   Genes: KPNIH17_RS24605 or WP_002890202.1 or KPNIH17_RS21585 or WP_002893884.1
2. 2,3-dihydro-2,3-dihydroxybenzoate dehydrogenase, EC 1.3.1.28
   2,3-Dihydro-2,3-dihydroxybenzoate + Nicotinamide adenine dinucleotide ⇌ 2,3-Dihydroxybenzoate + proton + Nicotinamide adenine dinucleotide - reduced  (cytoplasm)
   Genes: KPNIH17_RS24610

Nicotine degradation
1. 2,6-dihydroxypseudooxynicotine hydrolase
   2,6-Dihydroxypseudooxynicotine + Water ⇌ 2,6-Dihydroxypyridine + 4-Methylaminobutyrate + proton  (cytoplasm)
   Genes: KPNIH17_RS19590
2. 2,3-Dimethylmalate pyruvate-lyase
   2,3-Dimethylmalate ⇌ Propionate + Pyruvate  (cytoplasm)
   Genes: WP_002913098.1

Diterpenoid biosynthesis
1. (Gibberellin-9),2-oxoglutarate:oxygen oxidoreductase (3beta-hydroxylating)
   2-Oxoglutarate + Gibberellin A9 + O2 ⇌ Carbon dioxide + Gibberellin A4 + Succinate  (cytoplasm)
   Genes: WP_002890197.1
2. (Gibberellin-20),2-oxoglutarate:oxygen oxidoreductase (3beta-hydroxylating)
   2-Oxoglutarate + Gibberellin 20 + O2 → Carbon dioxide + Gibberellin 1 + Succinate  (cytoplasm)
   Genes: WP_002890197.1

Heparan sulfate degradation
1. B-galactosidase (Lactulose)
   Water + Lactulose → D-Fructose + D-Galactose  (cytoplasm)
   Genes: 1128951.3.1107_16.peg or 1128951.3.2768_12.peg or 1128951.3.4887_12.peg

tRNA Charging
1. glutamyl-tRNA reductase, EC 1.2.1.70
   L-Glutamyl-tRNA(Glu) + proton + Nicotinamide adenine dinucleotide phosphate - reduced → L-Glutamate 1-semialdehyde + Nicotinamide adenine dinucleotide phosphate + tRNA (Glu)  (cytoplasm)
   Genes: WP_002910404.1 or KPNIH17_RS13355
2. Glutamyl-tRNA synthetase, EC 6.1.1.17
   ATP + L-glutamate + tRNA (Glu) → AMP + L-Glutamyl-tRNA(Glu) + Diphosphate  (cytoplasm)
   Genes: KPNIH17_RS26330

Inorganic ion metabolism
1. Hg:NADP+ oxidoreductase
   Mercury + Nicotinamide adenine dinucleotide phosphate ⇌ proton + Hg2+ + Nicotinamide adenine dinucleotide phosphate - reduced  (cytoplasm)
   Genes: KPNIH17_RS17510

Xylene degradation
1. 2-Hydroxy-6-oxo-7-methylocta-2,4-dienoate acylhydrolase
   2-Hydroxy-6-oxo-7-methylocta-2,4-dienoate + Water ⇌ proton + Isobutyrate, 2-Methylpropanoate + 2-Oxopent-4-enoate  (cytoplasm)
   Genes: KPNIH17_RS19590
2. 2-hydroxymuconic semi-aldehyde (m-xylene)
   Acetate + proton + 2-Oxopent-4-enoate ⇌ 2-Hydroxy-6-oxo-hept-2,4-dienoate + Water  (cytoplasm)
   Genes: KPNIH17_RS19590

Glycosphingolipid metabolism
1. Beta-Galactosidase, EC 3.2.1.23
   gibberellin A1(1-) + Water → GA2 + D-Galactose  (cytoplasm)
   Genes: WP_002892001.1 or KPNIH17_RS03700 or KPNIH17_RS22145 or KPNIH17_RS14070

Arachidonic acid metabolism
1. Glutathione Peroxidase, EC 1.11.1.9
   5(S)-HPETE(1-) + 2 Reduced glutathione → 5(S)-HETE + Oxidized glutathione + Water  (cytoplasm)
   Genes: WP_002909084.1 or WP_002901230.1 or KPNIH17_RS13685

Histone phosphorylation
1. [Protein]-L-serine epimerase
   Protein serine ⇌ [Protein]-D-serine  (cytoplasm)
   Genes: WP_002883026.1 or KPNIH17_RS08190
2. ATP:protein-L-histidine N(pi)-phosphotransferase
   ATP + Protein histidine → ADP + proton + Protein N-pros-phosphohistidine  (cytoplasm)
   Genes: KPNIH17_RS26645 or KPNIH17_RS03000 or WP_002913195.1

Limonene and pinene degradation
1. cis-2-Methyl-5-isopropylhexa-2,5-dienal dehydrogenase
   cis-2-Methyl-5-isopropylhexa-2,5-dienal + Water + Nicotinamide adenine dinucleotide ⇌ cis-2-Methyl-5-isopropylhexa-2,5-dienoic acid + 2 proton + Nicotinamide adenine dinucleotide - reduced  (cytoplasm)
   Genes: KPNIH17_RS17035 or WP_002920570.1 or WP_002913227.1 or WP_002905425.1 or KPNIH17_RS08020
2. trans-2-Methyl-5-isopropylhexa-2,5-dienal dehydrogenase
   Water + Nicotinamide adenine dinucleotide + trans-2-Methyl-5-isopropylhexa-2,5-dienal ⇌ 2 proton + Nicotinamide adenine dinucleotide - reduced + trans-2-Methyl-5-isopropylhexa-2,5-dienoic acid  (cytoplasm)
   Genes: KPNIH17_RS08020 or WP_002905425.1 or KPNIH17_RS17035 or WP_002920570.1 or WP_002913227.1

Primary amine metabolism
1. N-Methyl-2-oxoglutaramate methylamidohydrolase
   Water + N-Methyl-2-oxoglutaramate ⇌ 2-Oxoglutarate + methylammonium  (cytoplasm)
   Genes: WP_004151874.1

D-Arginine and D-ornithine metabolism
1. Ornithine racemase
   Ornithine ⇌ D-ornithinium(1+)  (cytoplasm)
   Genes: KPNIH17_RS05015 or KPNIH17_RS26465

Oxalate metabolism
1. Oxalate:CoA ligase (AMP-forming), EC 6.2.1.8
   ATP + Coenzyme A + proton + oxalate(2-) ⇌ AMP + oxalyl-CoA + Diphosphate  (cytoplasm)
   Genes: KPNIH17_RS19560

Aminophosphonate metabolism
1. phosphonoacetaldehyde hydrolase, EC 3.11.1.1
   Water + Phosphonoacetaldehyde → Acetaldehyde + hydrogenphosphate  (cytoplasm)
   Genes: KPNIH17_RS09100 or WP_002923203.1

CoA catabolism
1. (R)-Pantetheine Amidohydrolase, EC 3.5.1.92
   Water + pantetheine → cysteaminium + (R)-Pantothenate  (cytoplasm)
   Genes: KPNIH17_RS15035 or WP_002901538.1 or WP_002903056.1 or KPNIH17_RS07580
2. ATP:Pantothenate 4-Phosphotransferase, EC 2.7.1.33
   N-[(R)-pantothenoyl]-L-cysteinate + ATP ⇌ N-((R)-4-Phosphopantothenoyl)-L-cysteine + ADP + proton  (cytoplasm)
   Genes: KPNIH17_RS00670

Lipoate metabolism
1. RE1944, EC 2.3.1.65
   ATP + Lipoate ⇌ lipoyl-AMP(1-) + Diphosphate  (cytoplasm)
   Genes: KPNIH17_RS19180 or KPNIH17_RS19175 or KPNIH17_RS16460

Phosphatidylinositol phosphate metabolism
1. RE3270C
   Water + 1-phosphatidyl-1D-myo-inositol 3-phosphate(3-) ⇌ 1-phosphatidyl-1D-myo-inositol(1-) + hydrogenphosphate  (cytoplasm)
   Genes: WP_004140335.1

Carbon fixation in photosynthetic organisms
1. Sedoheptulose 1,7-bisphosphate 1-phosphohydrolase
   Water + Sedoheptulose 1,7-bisphosphate → hydrogenphosphate + Sedoheptulose 7-phosphate  (cytoplasm)
   Genes: KPNIH17_RS01475

Isoquinoline alkaloid biosynthesis
1. S-Adenosyl-L-methionine:unsaturated-phospholipid methyltransferase
   S-Adenosyl-L-methionine + Phospholipid olefinic fatty acid ⇌ S-Adenosyl-L-homocysteine + proton + Phospholipid methylene fatty acid  (cytoplasm)
   Genes: KPNIH17_RS05070

Bile acid synthesis
1. Alcohol Dehydrogenase Bile Acid Biosynthesis
   Nicotinamide adenine dinucleotide + 5beta-cholestane-3alpha,7alpha,26-triol ⇌ proton + Nicotinamide adenine dinucleotide - reduced + 3alpha,7alpha-dihydroxy-5beta-cholestan-26-al  (cytoplasm)
   Genes: WP_004151164.1 or KPNIH17_RS04005 or WP_004151427.1 or KPNIH17_RS13530 or WP_002904422.1 or WP_004151585.1 or WP_002886990.1 or WP_002901714.1 or KPNIH17_RS16685 or WP_002901258.1 or KPNIH17_RS12740 or KPNIH17_RS14200 or KPNIH17_RS05855 or KPNIH17_RS0128580